AGORA2 Lactobacillus gasseri K7: Xenobiotics metabolism
Organism: Lactobacillus gasseri K7
22 reactions and 12 genes.
Reactions are grouped by the subsystem they have in other AGORA2 strains.

1. alcophosphamide:NAD+ oxidoreductase
   Aldophosphamide + H+ + NADH <=> Alcophosphamide + NAD+  (cytoplasm)
   Genes: LK7_RS09515

2. 2-carboxybenzaldehyde dehydrogenase
   H2O + NAD+ + o-Formylbenzoic acid <=> 2 H+ + NADH + Phthalate  (cytoplasm)
   Genes: WP_020807893.1 or LK7_RS05195

3. cis-3-Chloro-2-propene-1-ol:NAD+ oxidoreductase
   cis-3-Chloro-2-propene-1-ol + NAD+ <=> cis-3-Chloroallyl aldehyde + H+ + NADH  (cytoplasm)
   Genes: LK7_RS09515

4. Cyromazine hydrolase
   Cyclopropylmelamine + H2O + H+ <=> N-Cyclopropylammeline + Ammonium  (cytoplasm)
   Genes: LK7_RS01580

5. N-Cyclopropylammeline Hydrolase
   N-Cyclopropylammeline + H2O + H+ <=> N-Cyclopropylammelide + Ammonium  (cytoplasm)
   Genes: LK7_RS01580

6. N-Cyclopropylammelide Hydrolase
   N-Cyclopropylammelide + H2O + H+ <=> Cyanuric acid + Cyclopropylamine  (cytoplasm)
   Genes: LK7_RS01580

7. 5-deoxy-5-fluorocytidine aminohydrolase
   5-Deoxy-5-fluorocytidine + H2O + H+ <=> 5-Deoxy-5-fluorouridine + Ammonium  (cytoplasm)
   Genes: LK7_RS04360

8. formaldehyde:NAD+ oxidoreductase (mycothiol-formylating)
   formaldehyde + Mycothiol + NAD+ <=> H+ + NADH + S-Formylmycothiol  (cytoplasm)
   Genes: LK7_RS05195 or WP_020807893.1

9. 5-fluorouridine monophosphate:diphosphate phospho-alpha-D-ribosyl-transferase
   5-Fluorouracil + H+ + 5-Phospho-alpha-D-ribose 1-diphosphate <=> 5-Fluorouridine monophosphate + Diphosphate  (cytoplasm)
   Genes: WP_020806702.1

10. 2-hydroxybiphenyl-2-sulfinate sulfohydrolase
   H2O + 2-(2-Hydroxyphenyl)benzenesulfinate <=> 2-Hydroxybiphenyl + H+ + Sulfite  (cytoplasm)
   Genes: LK7_RS01640

11. Trichloroethanol:NAD+ Oxidoreductase, EC 1.1.1.1
   Chloral Hydrate + H+ + NADH => Trichloroethanol + H2O + NAD+  (cytoplasm)
   Genes: LK7_RS09515

12. 4-Hydroxymethylsalicylaldehyde: NAD+ Oxidoreductase
   2-Hydroxy-4-hydroxymethyl-benzaldehyde + H2O + NAD+ <=> 4-Hydroxymethylsalicylate + 2 H+ + NADH  (cytoplasm)
   Genes: LK7_RS05195 or WP_020807893.1

13. 1-Hydroxy-2-naphthaldehyde: NAD+ Oxidoreductase
   1-Hydroxy-2-naphthaldehyde + H2O + NAD+ <=> 1-Hydroxy-2-naphthoate + 2 H+ + NADH  (cytoplasm)
   Genes: WP_020807893.1 or LK7_RS05195

14. 4-hydroxy-5-phenyltetrahydro-1,3-oxazin-2-one:NAD+ oxidoreductase
   4-Hydroxy-5-phenyltetrahydro-1,3-oxazin-2-one + NAD+ <=> 5-Phenyl-1,3-oxazinane-2,4-dione + H+ + NADH  (cytoplasm)
   Genes: LK7_RS09515

15. ATP:5-methyldeoxycytidine-5-phosphate phosphotransferase
   ATP + Deoxy-5-methylcytidylate <=> 5-Methyldeoxycytidine diphosphate + ADP  (cytoplasm)
   Genes: WP_020806918.1

16. 3-Methylsalicylaldehyde: NAD+ Oxidoreductase
   H2O + 2-Hydroxy-3-methylbenzaldehyde + NAD+ <=> 3-Methylsalicylate + 2 H+ + NADH  (cytoplasm)
   Genes: WP_020807893.1 or LK7_RS05195

17. 1-Naphthaldehyde: NAD+ Oxidoreductase
   1-Naphthaldehyde + H2O + NAD+ <=> alpha-Naphthoic acid + 2 H+ + NADH  (cytoplasm)
   Genes: LK7_RS05195 or WP_020807893.1

18. 2-Naphthaldehyde: NAD+ Oxidoreductase
   2-Naphthaldehyde + H2O + NAD+ <=> beta-Naphthoic acid + 2 H+ + NADH  (cytoplasm)
   Genes: LK7_RS05195 or WP_020807893.1

19. 2-phenyl-1,3-propanediol monocarbamate:NAD+ oxidoreductase
   2-Phenyl-1,3-propanediol monocarbamate + NAD+ <=> 3-Carbamoyl-2-phenylpropionaldehyde + H+ + NADH  (cytoplasm)
   Genes: LK7_RS09515

20. ATP:streptomycin 6-phosphotransferase
   ATP + Streptomycin <=> ADP + Streptomycin 6-phosphate  (cytoplasm)
   Genes: LK7_RS00305 or LK7_RS00310

21. trans-3-Chloro-2-propene-1-ol:NAD+ oxidoreductase
   NAD+ + trans-3-Chloro-2-propene-1-ol <=> H+ + NADH + trans-3-Chloroallyl aldehyde  (cytoplasm)
   Genes: LK7_RS09515

22. ATP:viomycin O-phosphotransferase
   ATP + Viomycin <=> ADP + H+ + O-Phosphoviomycin  (cytoplasm)
   Genes: WP_020807148.1 or WP_020807403.1

Genes: LK7_RS09515, WP_020807893.1, LK7_RS05195, LK7_RS01580, LK7_RS04360, WP_020806702.1, LK7_RS01640, WP_020806918.1, LK7_RS00305, LK7_RS00310, WP_020807148.1, WP_020807403.1